One subsystem of ModelinRefCondition_4r5au (SystemsBioinformatics/cbmpy), a genome-scale metabolic model of an organism or community that the file does not name: 3 reactions.
The model file names no subsystems; reactions are grouped by the subsystem or pathway that their identifiers have in BiGG, VMH, KEGG or MetaCyc, so a group may be only a fragment of its pathway.

1. 2C-methyl-D-erythritol 2,4 cyclodiphosphate dehydratase
   NADPH + 2-C-methyl-D-erythritol 2,4-cyclodiphosphate => H2O + NADP+ + 1-hydroxy-2-methyl-2-(E)-butenyl 4-diphosphate  (cytosol)

2. 1-hydroxy-2-methyl-2-(E)-butenyl 4-diphosphate reductase (ipdp), EC 1.17.1.2
   H+ + NADPH + 1-hydroxy-2-methyl-2-(E)-butenyl 4-diphosphate => H2O + NADP+ + Isopentenyl diphosphate  (cytosol)

3. 1-hydroxy-2-methyl-2-(E)-butenyl 4-diphosphate reductase (dmpp), EC 1.17.1.2
   H+ + NADPH + 1-hydroxy-2-methyl-2-(E)-butenyl 4-diphosphate => H2O + NADP+ + Dimethylallyl diphosphate  (cytosol)

Subsystem: Terpenoid backbone biosynthesis